Model Exported from COBRA Toolbox (emilpaulitz/PCM): MetaCyc:glyoxylate cycle
Organism: Arabidopsis thaliana
3 reactions and 8 genes.

1. (S)-malate:NAD+ oxidoreductase (R00342), EC 1.1.1.37
   NAD+ + Malate <=> NADH + Oxaloacetate + H+, proton  (chloroplast)
   Genes: LOC117842850 or LOC117848209 or LOC117860179

2. acetyl-CoA:oxaloacetate C-acetyltransferase (thioester-hydrolysing) (R00351), EC 2.3.3.1, 2.3.3.3, 2.3.3.5, 2.3.3.16
   H2O, water + [FA0705] CoA 2:0 [Acetyl coenzyme A] + Oxaloacetate => CoA + H+, proton + Citrate  (chloroplast)
   Genes: lcl_NC_048263.1_prot_XP_034601673.1_602 or lcl_NC_048263.1_prot_XP_034601681.1_603

3. citrate hydro-lyase (cis-aconitate-forming) (R01325), EC 4.2.1.3
   Citrate <=> H2O, water + cis-Aconitate  (chloroplast)
   Genes: LOC117838259 or lcl_NC_048268.1_prot_XP_034599715.1_452 or lcl_NC_048271.1_prot_XP_034574104.1_6239

Genes: LOC117842850, LOC117848209, LOC117860179, lcl_NC_048263.1_prot_XP_034601673.1_602, lcl_NC_048263.1_prot_XP_034601681.1_603, LOC117838259, lcl_NC_048268.1_prot_XP_034599715.1_452, lcl_NC_048271.1_prot_XP_034574104.1_6239